Path2Models BMID000000140644: Ethylbenzene degradation
Organism: Alcanivorax borkumensis (strain SK2 / ATCC 700651 / DSM 11573)
2 reactions and 9 genes.
The model assigns no subsystems; reactions are grouped by the KEGG pathway of their KEGG reaction, so a group may be only a fragment of its pathway. Arrows are two-way because the pipeline did not curate directions.

reaction | equation | compartment | EC | gene rule | PMID
R05506 | CoA + 3-oxo-3-phenylpropionyl-CoA <=> acetyl-CoA(4-) + benzoyl-CoA | intracellular | 2.3.1.-, 2.3.1.16 | ABO_0253 or ABO_1653 or ABO_2452 or ABO_0055 or ABO_0100 or ABO_0912 or ABO_1271 or ABO_2214 | -
R05440 | H(+) + NADH(2-) + ethylbenzene + dioxygen <=> cis-1,2-dihydro-3-ethylcatechol + NAD(+) | intracellular | 1.14.12.- | ABO_0203 | -

Genes: ABO_0253, ABO_1653, ABO_2452, ABO_0055, ABO_0100, ABO_0912, ABO_1271, ABO_2214, ABO_0203